One subsystem of Psychrobacter_cryohalolentis_S28_bc23_testmultiplegenomes (TheMEMOLab/SalmonMicrobialGenomeAtlas_SMGA), a genome-scale metabolic model of Psychrobacter cryohalolentis: 8 reactions and 6 genes.
The model file names no subsystems; reactions are grouped by the subsystem or pathway that their identifiers have in BiGG, VMH, KEGG or MetaCyc, so a group may be only a fragment of its pathway.

1. ATP pyridoxal 5 phosphotransferase, EC 2.7.1.35
   ATP + Pyridoxal -> H+ + ADP + Pyridoxal 5'-phosphate  (cytosol)
   Genes: unknown gene

2. Pyridoxamine 5 phosphate oxygen oxidoreductase deaminating, EC 1.4.3.5
   H2O + O2 + Pyridoxamine 5'-phosphate -> Hydrogen peroxide + Ammonium + Pyridoxal 5'-phosphate  (cytosol)
   Genes: Psychrobacter_cryohalolentis_S28_bc23__testmultiplegenomes.RAST.CDS.1122

3. 4 phospho D erythronate NAD plus 2 oxidoreductase, EC 1.1.1.290
   Nicotinamide adenine dinucleotide + 4-Phospho-D-erythronate <-> H+ + Nicotinamide adenine dinucleotide - reduced + 2-Oxo-3-hydroxy-4-phosphobutanoate  (cytosol)
   Genes: Psychrobacter_cryohalolentis_S28_bc23__testmultiplegenomes.RAST.CDS.326

4. O Phospho 4 hydroxy L threonine 2 oxoglutarate aminotransferase, EC 2.6.1.52
   2-Oxoglutarate + O-Phospho-4-hydroxy-L-threonine <-> L-Glutamate + 2-Oxo-3-hydroxy-4-phosphobutanoate  (cytosol)
   Genes: Psychrobacter_cryohalolentis_S28_bc23__testmultiplegenomes.RAST.CDS.1552

5. O Phospho 4 hydroxy L threonine phospho lyase adding water, EC 4.2.3.1
   H2O + O-Phospho-4-hydroxy-L-threonine -> Phosphate + 4-Hydroxy-L-threonine  (cytosol)
   Genes: Psychrobacter_cryohalolentis_S28_bc23__testmultiplegenomes.RAST.CDS.2635

6. NAD dependent threonine 4 phosphate dehydrogenase, EC 1.1.1.262
   Nicotinamide adenine dinucleotide + O-Phospho-4-hydroxy-L-threonine <-> H+ + Nicotinamide adenine dinucleotide - reduced + amopbut_L  (cytosol)
   Genes: Psychrobacter_cryohalolentis_S28_bc23__testmultiplegenomes.RAST.CDS.1577

7. pyridoxine 5 phosphate synthase, EC 2.6.99.2
   1-deoxy-D-xylulose 5-phosphate + 3a2opp -> 2 H2O + H+ + Phosphate + Pyridoxine 5'-phosphate  (cytosol)
   Genes: Psychrobacter_cryohalolentis_S28_bc23__testmultiplegenomes.RAST.CDS.405

8. Pyridoxine 5 phosphate oxygen oxidoreductase, EC 1.4.3.5
   O2 + Pyridoxine 5'-phosphate -> Hydrogen peroxide + Pyridoxal 5'-phosphate  (cytosol)
   Genes: Psychrobacter_cryohalolentis_S28_bc23__testmultiplegenomes.RAST.CDS.1122

Genes: Psychrobacter_cryohalolentis_S28_bc23__testmultiplegenomes.RAST.CDS.1122, Psychrobacter_cryohalolentis_S28_bc23__testmultiplegenomes.RAST.CDS.326, Psychrobacter_cryohalolentis_S28_bc23__testmultiplegenomes.RAST.CDS.1552, Psychrobacter_cryohalolentis_S28_bc23__testmultiplegenomes.RAST.CDS.2635, Psychrobacter_cryohalolentis_S28_bc23__testmultiplegenomes.RAST.CDS.1577, Psychrobacter_cryohalolentis_S28_bc23__testmultiplegenomes.RAST.CDS.405

Subsystem: Vitamin B6 metabolism